One subsystem of Psychrobacter_sp_S23_bc19_testmultiplegenomes (TheMEMOLab/SalmonMicrobialGenomeAtlas_SMGA), a genome-scale metabolic model of an organism or community that the file does not name: 7 reactions and 4 genes.

reaction | equation | compartment | EC | gene rule | PMID
4-amino-2-methyl-5-phosphomethylpyrimidine synthetase | 5-amino-1-(5-phospho-D-ribosyl)imidazole + H2O + NAD+ -> 4-Amino-2-methyl-5-phosphomethylpyrimidine + 2 Formate + 3 H+ + NADH | cytosol | - | Psychrobacter_sp._S23_bc19__testmultiplegenomes.RAST.CDS.2752 | -
phosphomethylpyrimidine kinase | 4-Amino-2-methyl-5-phosphomethylpyrimidine + ATP -> 2-Methyl-4-amino-5-hydroxymethylpyrimidine diphosphate + ADP | cytosol | 2.7.4.7 | Psychrobacter_sp._S23_bc19__testmultiplegenomes.RAST.CDS.2617 | -
thiamine-phosphate diphosphorylase | 2-Methyl-4-amino-5-hydroxymethylpyrimidine diphosphate + 4-Methyl-5-(2-phosphoethyl)-thiazole + H+ -> Diphosphate + Thiamin monophosphate | cytosol | 2.5.1.3 | Psychrobacter_sp._S23_bc19__testmultiplegenomes.RAST.CDS.1863 | -
thiamine-phosphate kinase | ATP + Thiamin monophosphate -> ADP + Thiamine diphosphate | cytosol | 2.7.4.16 | Psychrobacter_sp._S23_bc19__testmultiplegenomes.RAST.CDS.2995 | -
4-amino-2-methyl-5-phosphomethylpyrimidine synthetase | 5-amino-1-(5-phospho-D-ribosyl)imidazole + S-Adenosyl-L-methionine -> 4-Amino-2-methyl-5-phosphomethylpyrimidine + carbon monoxide + 5-Deoxyadenosine + Formate + 2 H+ + L-methionine | cytosol | - | Psychrobacter_sp._S23_bc19__testmultiplegenomes.RAST.CDS.2752 | -
hydroxymethylpyrimidine kinase (ATP) | 4-Amino-5-hydroxymethyl-2-methylpyrimidine + ATP -> 4-Amino-2-methyl-5-phosphomethylpyrimidine + ADP + H+ | cytosol | 2.7.1.49 | Psychrobacter_sp._S23_bc19__testmultiplegenomes.RAST.CDS.2617 | -
Thiamin Pyrophosphokinase (Ec 2.7.6.2) | ATP + Thiamin -> AMP + H+ + Thiamine diphosphate | cytosol | 2.7.6.2 | - | -

Genes: Psychrobacter_sp._S23_bc19__testmultiplegenomes.RAST.CDS.2752, Psychrobacter_sp._S23_bc19__testmultiplegenomes.RAST.CDS.2617, Psychrobacter_sp._S23_bc19__testmultiplegenomes.RAST.CDS.2995, Psychrobacter_sp._S23_bc19__testmultiplegenomes.RAST.CDS.1863

Subsystem: Thiamine metabolism